Starch and sucrose metabolism in an organism or community that the file does not name
Subsystem of iMK_draft05 (jdtibochab/sensitivityAnalysis), a genome-scale metabolic model of an organism or community that the file does not name. It holds 4 reactions and 6 genes.
The model file names no subsystems; reactions are grouped by the subsystem or pathway that their identifiers have in BiGG, VMH, KEGG or MetaCyc, so a group may be only a fragment of its pathway.

1. UDPglucose 6-dehydrogenase, EC 1.1.1.22
   H2O + 2 NAD+ + UDPglucose => 3 H+ + 2 NADH + UDP-D-glucuronate  (cytosol)
   Genes: CylT010220-RA
   Note: Reaction included by getModelFromHomology

2. Trehalose-6-phosphate synthase/phosphatase
   D-Glucose 6-phosphate + H2O + UDPglucose => H+ + Phosphate + Trehalose + UDP C9H11N2O12P2  (cytosol)
   Genes: CylT022267-RA or CylT023386-RA or CylT025744-RA or CylT028875-RA
   Note: Reaction included by getModelFromHomology

3. ATP:D-fructose 6-phosphotransferase, EC 2.7.1.1, 2.7.1.4
   ATP C10H12N5O13P3 + Beta-D-fructose => ADP C10H12N5O10P2 + H+ + Beta-D-Fructose 6-phosphate  (cytosol)
   Genes: CylT008502-RA

4. ATP:D-fructose 6-phosphotransferase, chloroplast, EC 2.7.1.1, 2.7.1.4
   ATP C10H12N5O13P3 + Beta-D-fructose => ADP C10H12N5O10P2 + H+ + Beta-D-Fructose 6-phosphate  (chloroplast)
   Genes: CylT008502-RA